Path2Models BMID000000140602: Biosynthesis of vancomycin group antibiotics
Organism: Burkholderia gladioli (strain BSR3)
3 reactions and 6 genes.
The model assigns no subsystems; reactions are grouped by the KEGG pathway of their KEGG reaction, so a group may be only a fragment of its pathway. Arrows are two-way because the pipeline did not curate directions.

1. dTDPglucose 4,6-hydro-lyase, EC 4.2.1.46
   H2O + dTDP-4-dehydro-6-deoxy-alpha-D-glucose <=> dTDP-alpha-D-glucose  (intracellular)
   Genes: bgla_1g07860 or bgla_2g19870 or MetaCyc_GHSQ_801_MONOMER or MetaCyc_GHSQ_1604_MONOMER or MetaCyc_GHSQ_3430_MONOMER

2. R06634
   pyridoxamine 5'-phosphate(1-) + 3,5-Dihydroxyphenylglyoxylate <=> pyridoxal 5'-phosphate + 3,5-Dihydroxy-phenylglycine  (intracellular)
   Genes: bgla_1g16570

3. R06626
   L-4-hydroxyphenylglycine + 3-(4-hydroxyphenyl)pyruvate <=> 4-hydroxyphenylglyoxylate + L-tyrosine zwitterion  (intracellular)
   Genes: bgla_1g16570